Pathway: Metabolic pathways - Paenibacillus xylanexedens (part 5 of 7)
KEGG pathway pxl01100
Organism: Paenibacillus xylanexedens (Prokaryotes > Bacteria > Bacilli > Paenibacillus)
Derived from the reference map by orthology, which does not show that the pathway is active here.

Further reactions:
* D-Ribose 5-phosphate <=> 5-Phospho-alpha-D-ribose 1-diphosphate. ATP + D-Ribose 5-phosphate <=> AMP + 5-Phospho-alpha-D-ribose 1-diphosphate (R01049, EC 2.7.6.1). Catalysed by ribose-phosphate pyrophosphokinase: BS614_03225, BS614_03830.
* D-Ribose 5-phosphate + D-Glyceraldehyde 3-phosphate + L-Glutamine <=> Pyridoxal phosphate. D-Ribose 5-phosphate + D-Glyceraldehyde 3-phosphate + L-Glutamine <=> Pyridoxal phosphate + L-Glutamate + 3 H2O + Orthophosphate (R10089, EC 4.3.3.6). Catalysed by pyridoxal 5'-phosphate synthase pdxS subunit: BS614_19175; pyridoxal 5'-phosphate synthase pdxT subunit: BS614_03455.
* 2-Oxoadipate <=> Glutaryl-CoA. 2-Oxoadipate + CoA + NAD+ <=> Glutaryl-CoA + CO2 + NADH + H+ (R01933, EC 1.2.1.-). Catalysed by dihydrolipoyl dehydrogenase: BS614_07805, BS614_21175, BS614_22950; 2-oxoglutarate dehydrogenase E2 component (dihydrolipoamide succinyltransferase): BS614_12570.
* Presqualene diphosphate <=> 4,4'-Diapophytoene. Presqualene diphosphate <=> 4,4'-Diapophytoene + Diphosphate (R09793, EC 2.5.1.96). Catalysed by 4,4'-diapophytoene synthase: BS614_00350.
* 4,4'-Diapophytoene <=> 4,4'-Diaponeurosporene. 4,4'-Diapophytoene + 3 FAD <=> 4,4'-Diaponeurosporene + 3 FADH2 (R07653, EC 1.3.8.2). Catalysed by 4,4'-diapophytoene desaturase: BS614_00360.
* Malonyl-[acyl-carrier protein] + Hexadecanoyl-[acp] <=> 3-Oxostearoyl-[acp]. Hexadecanoyl-[acp] + Malonyl-[acyl-carrier protein] <=> 3-Oxostearoyl-[acp] + Acyl-carrier protein + CO2 (R07762, EC 2.3.1.179). Catalysed by 3-oxoacyl-[acyl-carrier-protein] synthase II: BS614_07960, BS614_08365, BS614_14820.
* 3-Oxostearoyl-[acp] <=> (3R)-3-Hydroxyoctadecanoyl-[acyl-carrier protein]. 3-Oxostearoyl-[acp] + NADPH + H+ <=> (3R)-3-Hydroxyoctadecanoyl-[acyl-carrier protein] + NADP+ (R07763, EC 1.1.1.100). Catalysed by 3-oxoacyl-[acyl-carrier protein] reductase: BS614_00545, BS614_07970, BS614_09230, BS614_14810, BS614_15340, BS614_18105, BS614_20090, BS614_20410, BS614_27015, fabG.
* (3R)-3-Hydroxyoctadecanoyl-[acyl-carrier protein] <=> (2E)-Octadecenoyl-[acp]. (3R)-3-Hydroxyoctadecanoyl-[acyl-carrier protein] <=> (2E)-Octadecenoyl-[acp] + H2O (R07764, EC 2.3.1.-, 4.2.1.-). Catalysed by 3-hydroxyacyl-[acyl-carrier-protein] dehydratase: BS614_00145.
* Octanoic acid <=> [Lipoyl-carrier protein E2]-N6-octanoyl-L-lysine. ATP + Octanoic acid + Lipoyl-carrier protein E2 <=> [Lipoyl-carrier protein E2]-N6-octanoyl-L-lysine + AMP + Diphosphate (R12429, EC 6.3.1.20). Catalysed by lipoate---protein ligase: BS614_11200.
* Retinol <=> Retinal. Retinol + NAD+ <=> Retinal + NADH + H+ (R02124, EC 1.1.1.1). Catalysed by S-(hydroxymethyl)glutathione dehydrogenase / alcohol dehydrogenase: BS614_13780.
* CoA <=> Acyl-carrier protein. CoA + Apo-[acyl-carrier protein] <=> Adenosine 3',5'-bisphosphate + Acyl-carrier protein (R01625, EC 2.7.8.7, 2.7.8.-). Catalysed by holo-[acyl-carrier protein] synthase: BS614_06895; 4'-phosphopantetheinyl transferase: BS614_02000, BS614_06330.
* Acetoacetyl-CoA <=> (S)-3-Hydroxybutanoyl-CoA. (S)-3-Hydroxybutanoyl-CoA + NADP+ <=> Acetoacetyl-CoA + NADPH + H+ (R01976, EC 1.1.1.157). Catalysed by 3-hydroxybutyryl-CoA dehydrogenase: BS614_22325, BS614_25235, BS614_26230.
* Crotonoyl-CoA <=> Butanoyl-CoA. Butanoyl-CoA + NAD+ <=> Crotonoyl-CoA + NADH + H+ (R01171, EC 1.3.1.44). Catalysed by enoyl-[acyl-carrier protein] reductase / trans-2-enoyl-CoA reductase (NAD+): BS614_26610.
* Propanoyl-CoA <=> Propanoyl phosphate. Propanoyl-CoA + Orthophosphate <=> Propanoyl phosphate + CoA (R00921, EC 2.3.1.8). Catalysed by putative phosphotransacetylase: BS614_15405.
* Propanoyl-CoA <=> Enzyme N6-(S-propyldihydrolipoyl)lysine. Propanoyl-CoA + Enzyme N6-(dihydrolipoyl)lysine <=> CoA + Enzyme N6-(S-propyldihydrolipoyl)lysine (R10998, EC 2.3.1.168). Catalysed by 2-oxoisovalerate dehydrogenase E2 component (dihydrolipoyl transacylase): BS614_22935.
* Fumarate <=> L-Aspartate. L-Aspartate <=> Fumarate + Ammonia (R00490, EC 4.3.1.1). Catalysed by aspartate ammonia-lyase: BS614_09645.
* L-Glutamate <=> L-Glutamine. L-Glutamine + H2O <=> L-Glutamate + Ammonia (R00256, EC 3.5.1.2, 6.3.5.5). Catalysed by glutaminase: BS614_23580; carbamoyl-phosphate synthase large subunit: BS614_24295; carbamoyl-phosphate synthase small subunit: BS614_24300; phosphoribosylformylglycinamidine synthase subunit PurQ / glutaminase: BS614_07295.
* 2-Oxoglutaramate <=> 2-Oxoglutarate. 2-Oxoglutaramate + H2O <=> 2-Oxoglutarate + Ammonia (R00269, EC 3.5.1.3). Catalysed by omega-amidase: BS614_22245.
* L-Glutamate <=> D-Glutamate (R00260, EC 5.1.1.3). Catalysed by glutamate racemase: BS614_12530, BS614_13880.
* 2-Oxoglutarate <=> L-Glutamate. 2 L-Glutamate + NADP+ <=> L-Glutamine + 2-Oxoglutarate + NADPH + H+ (R00114, EC 1.4.1.13). Catalysed by glutamate synthase (NADPH) large chain: BS614_10265; glutamate synthase (NADPH) small chain: BS614_21160.
* L-Glutamate <=> (S)-1-Pyrroline-5-carboxylate. (S)-1-Pyrroline-5-carboxylate + NAD+ + 2 H2O <=> L-Glutamate + NADH + H+ (R00707, EC 1.2.1.88). Catalysed by 1-pyrroline-5-carboxylate dehydrogenase: BS614_09635.
* L-erythro-4-Hydroxyglutamate <=> L-1-Pyrroline-3-hydroxy-5-carboxylate. L-1-Pyrroline-3-hydroxy-5-carboxylate + NAD+ + 2 H2O <=> L-erythro-4-Hydroxyglutamate + NADH + H+ (R04444, EC 1.2.1.88). Catalysed by 1-pyrroline-5-carboxylate dehydrogenase: BS614_09635.
* L-erythro-4-Hydroxyglutamate <=> L-1-Pyrroline-3-hydroxy-5-carboxylate. L-1-Pyrroline-3-hydroxy-5-carboxylate + NADP+ + 2 H2O <=> L-erythro-4-Hydroxyglutamate + NADPH + H+ (R04445, EC 1.2.1.88). Catalysed by 1-pyrroline-5-carboxylate dehydrogenase: BS614_09635.
* L-erythro-4-Hydroxyglutamate <=> L-4-Hydroxyglutamate semialdehyde. L-erythro-4-Hydroxyglutamate + NADH + H+ <=> L-4-Hydroxyglutamate semialdehyde + NAD+ + H2O (R05051, EC 1.2.1.88). Catalysed by 1-pyrroline-5-carboxylate dehydrogenase: BS614_09635.
* Pyridoxine <=> Pyridoxine phosphate. ATP + Pyridoxine <=> ADP + Pyridoxine phosphate (R01909, EC 2.7.1.35). Catalysed by pyridoxine kinase: BS614_29560.
* Glycine <=> L-2-Amino-3-oxobutanoic acid. Acetyl-CoA + Glycine <=> CoA + L-2-Amino-3-oxobutanoic acid (R00371, EC 2.3.1.29). Catalysed by glycine C-acetyltransferase: BS614_20250.
* Glycine <=> L-Threonine. L-Threonine <=> Glycine + Acetaldehyde (R00751, EC 4.1.2.48). Catalysed by threonine aldolase: BS614_17950.
* Ammonia <=> Hydroxylamine. Ammonia + NAD+ + H2O <=> Hydroxylamine + NADH + H+ (R00143, EC 1.7.99.1). Catalysed by hydroxylamine reductase: BS614_25590.
* Acetate <=> Acetyl adenylate. ATP + Acetate <=> Diphosphate + Acetyl adenylate (R00316, EC 6.2.1.1). Catalysed by acetyl-CoA synthetase: BS614_17085, BS614_23840.
* Acetyl adenylate <=> Acetyl-CoA. Acetyl adenylate + CoA <=> AMP + Acetyl-CoA (R00236, EC 6.2.1.1). Catalysed by acetyl-CoA synthetase: BS614_17085, BS614_23840.
* Acetaldehyde <=> Acetate. Acetaldehyde + NAD+ + H2O <=> Acetate + NADH + H+ (R00710, EC 1.2.1.3). Catalysed by aldehyde dehydrogenase (NAD+): BS614_15550, BS614_20450, BS614_21400.
* alpha-D-Ribose 1,2-cyclic phosphate 5-phosphate <=> D-Ribose 1,5-bisphosphate. alpha-D-Ribose 1,2-cyclic phosphate 5-phosphate + H2O <=> D-Ribose 1,5-bisphosphate (R10205, EC 3.1.4.55). Catalysed by phosphoribosyl 1,2-cyclic phosphate phosphodiesterase: BS614_11125.
* Pyruvate <=> Acetyl-CoA. Pyruvate + CoA + NAD+ <=> Acetyl-CoA + CO2 + NADH + H+ (R00209, EC 1.2.1.104). Catalysed by pyruvate dehydrogenase E1 component subunit alpha: BS614_21190; pyruvate dehydrogenase E1 component subunit beta: BS614_21185; dihydrolipoyl dehydrogenase: BS614_07805, BS614_21175, BS614_22950; pyruvate dehydrogenase E2 component (dihydrolipoyllysine-residue acetyltransferase): BS614_21180.
* Pyruvate <=> Acetyl-CoA. Acetyl-CoA + Formate <=> CoA + Pyruvate (R00212, EC 2.3.1.54). Catalysed by formate C-acetyltransferase: BS614_23270.
* Pyruvate <=> (S)-Lactate. (S)-Lactate + NAD+ <=> Pyruvate + NADH + H+ (R00703, EC 1.1.1.27). Catalysed by L-lactate dehydrogenase: BS614_06050, BS614_20945.
* Pyruvate <=> L-Cysteine. L-Cysteine + H2O <=> Hydrogen sulfide + Pyruvate + Ammonia (R00782, EC 4.4.1.1, 4.4.1.13). Catalysed by cysteine-S-conjugate beta-lyase: BS614_12910; cysteine-S-conjugate beta-lyase: BS614_09450, BS614_24170; cystathionine gamma-lyase / homocysteine desulfhydrase: BS614_24800.
* L-Cystine <=> Thiocysteine. L-Cystine + H2O <=> Pyruvate + Ammonia + Thiocysteine (R02408, EC 4.4.1.1, 4.4.1.13). Catalysed by cysteine-S-conjugate beta-lyase: BS614_12910; cysteine-S-conjugate beta-lyase: BS614_09450, BS614_24170; cystathionine gamma-lyase / homocysteine desulfhydrase: BS614_24800.
* D-Alanine <=> D-Alanyl-D-alanine. ATP + 2 D-Alanine <=> ADP + Orthophosphate + D-Alanyl-D-alanine (R01150, EC 6.3.2.4). Catalysed by D-alanine-D-alanine ligase: BS614_02025, BS614_07025.
* Pyruvate <=> Mercaptopyruvate. Mercaptopyruvate + Thioredoxin <=> Hydrogen sulfide + Pyruvate + Thioredoxin disulfide (R03105, EC 2.8.1.2). Catalysed by thiosulfate/3-mercaptopyruvate sulfurtransferase: BS614_25450.
* Pyruvate <=> Acetate. Pyruvate + Ubiquinone + H2O <=> Acetate + Ubiquinol + CO2 (R03145, EC 1.2.5.1). Catalysed by pyruvate dehydrogenase (quinone): BS614_20405.
* L-Cysteine + [Enzyme]-cysteine <=> [Enzyme]-S-sulfanylcysteine. [Enzyme]-cysteine + L-Cysteine <=> [Enzyme]-S-sulfanylcysteine + L-Alanine (R07460, EC 2.8.1.7). Catalysed by cysteine desulfurase: BS614_24630, BS614_26975.
* Taurine <=> Sulfoacetaldehyde. Taurine + Pyruvate <=> Sulfoacetaldehyde + L-Alanine (R05652, EC 2.6.1.77). Catalysed by taurine-pyruvate aminotransferase: BS614_00435.
* Phosphoenolpyruvate <=> Pyruvate. Nucleoside triphosphate + Pyruvate <=> NDP + Phosphoenolpyruvate (R02320, EC 2.7.1.40). Catalysed by pyruvate kinase: BS614_05010, BS614_13505.
* Oxaloacetate <=> L-Aspartate. L-Aspartate + H2O + Oxygen <=> Oxaloacetate + Ammonia + Hydrogen peroxide (R00357, EC 1.4.3.16). Catalysed by L-aspartate oxidase: BS614_03335.
* L-Threonine O-3-phosphate <=> D-1-Aminopropan-2-ol O-phosphate. L-Threonine O-3-phosphate <=> D-1-Aminopropan-2-ol O-phosphate + CO2 (R06530, EC 4.1.1.81). Catalysed by threonine-phosphate decarboxylase: BS614_11205.
* 2-Oxoglutarate <=> Succinyl-CoA. 2-Oxoglutarate + CoA + NAD+ <=> Succinyl-CoA + CO2 + NADH + H+ (R08549, EC 1.2.1.105). Catalysed by 2-oxoglutarate dehydrogenase E1 component: BS614_12565; dihydrolipoyl dehydrogenase: BS614_07805, BS614_21175, BS614_22950; 2-oxoglutarate dehydrogenase E2 component (dihydrolipoamide succinyltransferase): BS614_12570.
* D-Glutamate <=> D-Glutamine. D-Glutamine + H2O <=> D-Glutamate + Ammonia (R01579, EC 3.5.1.2). Catalysed by glutaminase: BS614_23580; phosphoribosylformylglycinamidine synthase subunit PurQ / glutaminase: BS614_07295.
* 5'-Methylthioadenosine <=> 5'-S-Methyl-5'-thioinosine. 5'-Methylthioadenosine + H2O <=> 5'-S-Methyl-5'-thioinosine + Ammonia (R09660, EC 3.5.4.31). Catalysed by 5-methylthioadenosine/S-adenosylhomocysteine deaminase: BS614_16945, BS614_20765, BS614_22345.
* 2-Hydroxy-6-oxoocta-2,4,7-trienoate <=> 3-Vinylcatechol. 3-Vinylcatechol + Oxygen <=> 2-Hydroxy-6-oxoocta-2,4,7-trienoate (R05404, EC 1.13.11.2). Catalysed by catechol 2,3-dioxygenase: BS614_10450.
* 2-Methylpropanoyl-CoA <=> 2-Methylprop-2-enoyl-CoA. 2-Methylpropanoyl-CoA + Acceptor <=> 2-Methylprop-2-enoyl-CoA + Reduced acceptor (R02661, EC 1.3.8.7). Catalysed by acyl-CoA dehydrogenase: BS614_06295.
* (S)-Methylmalonate semialdehyde <=> Propanoyl-CoA. (S)-Methylmalonate semialdehyde + CoA + NAD+ <=> Propanoyl-CoA + CO2 + NADH + H+ (R00935, EC 1.2.1.27). Catalysed by malonate-semialdehyde dehydrogenase (acetylating) / methylmalonate-semialdehyde dehydrogenase: BS614_04945.
* (S)-Methylmalonate semialdehyde <=> Methylmalonate. (S)-Methylmalonate semialdehyde + NAD+ + H2O <=> Methylmalonate + NADH + H+ (R03869, EC 1.2.1.3). Catalysed by aldehyde dehydrogenase (NAD+): BS614_15550, BS614_20450, BS614_21400.
* 2-Methylpropanoyl-CoA <=> [Dihydrolipoyllysine-residue (2-methylpropanoyl)transferase] S-(2-methylpropanoyl)dihydrolipoyllysine. 2-Methylpropanoyl-CoA + Enzyme N6-(dihydrolipoyl)lysine <=> CoA + [Dihydrolipoyllysine-residue (2-methylpropanoyl)transferase] S-(2-methylpropanoyl)dihydrolipoyllysine (R02662, EC 2.3.1.168). Catalysed by 2-oxoisovalerate dehydrogenase E2 component (dihydrolipoyl transacylase): BS614_22935.
* 2-Phenylacetamide <=> Phenylacetic acid. 2-Phenylacetamide + H2O <=> Phenylacetic acid + Ammonia (R02540, EC 3.5.1.4). Catalysed by amidase: BS614_07245, BS614_20985.
* 4-Hydroxyphenylacetate <=> 3,4-Dihydroxyphenylacetate. 4-Hydroxyphenylacetate + Oxygen + NADH + H+ <=> 3,4-Dihydroxyphenylacetate + NAD+ + H2O (R02698, EC 1.14.14.9). Catalysed by 4-hydroxyphenylacetate 3-monooxygenase: BS614_17050, BS614_22065.
* Mandelonitrile <=> Prunasin. Prunasin + H2O <=> Mandelonitrile + D-Glucose (R02558, EC 3.2.1.21). Catalysed by beta-glucosidase: BS614_00830, BS614_04545, BS614_13055, BS614_14535, BS614_20170, BS614_28170, BS614_28760, BS614_28765; beta-glucosidase: BS614_28745, BS614_29420.
* Prunasin <=> Amygdalin. Prunasin + D-Glucose <=> Amygdalin + H2O (R02985, EC 3.2.1.21). Catalysed by beta-glucosidase: BS614_00830, BS614_04545, BS614_13055, BS614_14535, BS614_20170, BS614_28170, BS614_28760, BS614_28765; beta-glucosidase: BS614_28745, BS614_29420.
* Isoquercitrin <=> Rutin. Rutin + H2O <=> Isoquercitrin + beta-L-Rhamnose (R13063, EC 3.2.1.40). Catalysed by alpha-L-rhamnosidase: BS614_20215, BS614_21755.
* Quercetin <=> Isoquercitrin. Isoquercitrin + H2O <=> Quercetin + beta-D-Glucose (R13065, EC 3.2.1.21). Catalysed by beta-glucosidase: BS614_00830, BS614_04545, BS614_13055, BS614_14535, BS614_20170, BS614_28170, BS614_28760, BS614_28765; beta-glucosidase: BS614_28745, BS614_29420.
* Itaconate <=> Itaconyl-CoA. ATP + Itaconate + CoA <=> ADP + Orthophosphate + Itaconyl-CoA (R02404, EC 6.2.1.5). Catalysed by succinyl-CoA synthetase alpha subunit: BS614_14950; succinyl-CoA synthetase beta subunit: BS614_14945.
* Glycerone phosphate <=> Methylglyoxal. Glycerone phosphate <=> Methylglyoxal + Orthophosphate (R01016, EC 4.2.3.3). Catalysed by methylglyoxal synthase: BS614_22400.
* 2-Deoxy-5-keto-D-gluconic acid 6-phosphate <=> 2-Deoxy-5-keto-D-gluconic acid. 2-Deoxy-5-keto-D-gluconic acid + ATP <=> 2-Deoxy-5-keto-D-gluconic acid 6-phosphate + ADP (R05661, EC 2.7.1.92). Catalysed by 5-dehydro-2-deoxygluconokinase: BS614_04940.
* GTP <=> Guanosine 3'-diphosphate 5'-triphosphate. ATP + GTP <=> AMP + Guanosine 3'-diphosphate 5'-triphosphate (R00429, EC 2.7.6.5). Catalysed by GTP diphosphokinase / guanosine-3',5'-bis(diphosphate) 3'-diphosphatase: BS614_27085; GTP pyrophosphokinase: BS614_14200, BS614_16685.
* Guanosine 3'-diphosphate 5'-triphosphate <=> Guanosine 3',5'-bis(diphosphate). Guanosine 3'-diphosphate 5'-triphosphate + H2O <=> Guanosine 3',5'-bis(diphosphate) + Orthophosphate (R03409, EC 3.6.1.11, 3.6.1.40). Catalysed by exopolyphosphatase / guanosine-5'-triphosphate,3'-diphosphate pyrophosphatase: BS614_28305.
* Guanosine 3',5'-bis(diphosphate) <=> GDP. Guanosine 3',5'-bis(diphosphate) + H2O <=> GDP + Diphosphate (R00336, EC 3.1.7.2). Catalysed by GTP diphosphokinase / guanosine-3',5'-bis(diphosphate) 3'-diphosphatase: BS614_27085.
* GDP <=> GTP. GTP + Pyruvate <=> GDP + Phosphoenolpyruvate (R00430, EC 2.7.1.40). Catalysed by pyruvate kinase: BS614_05010, BS614_13505.
* Guanine <=> GMP. GMP + Diphosphate <=> Guanine + 5-Phospho-alpha-D-ribose 1-diphosphate (R01229, EC 2.4.2.22, 2.4.2.8). Catalysed by hypoxanthine phosphoribosyltransferase: BS614_03320; xanthine phosphoribosyltransferase: BS614_06575, BS614_14250.
* Xanthine <=> Xanthosine 5'-phosphate. Xanthosine 5'-phosphate + Diphosphate <=> Xanthine + 5-Phospho-alpha-D-ribose 1-diphosphate (R02142, EC 2.4.2.22, 2.4.2.8). Catalysed by hypoxanthine phosphoribosyltransferase: BS614_03320; xanthine phosphoribosyltransferase: BS614_06575, BS614_14250.
* Xanthosine 5'-phosphate <=> Xanthosine. Xanthosine 5'-phosphate + H2O <=> Xanthosine + Orthophosphate (R02719, EC 3.1.3.5). Catalysed by 5'-nucleotidase: BS614_02655; 5'-nucleotidase / UDP-sugar diphosphatase: BS614_09975.
* Xanthosine <=> Xanthine. Xanthosine + Orthophosphate <=> Xanthine + alpha-D-Ribose 1-phosphate (R02297, EC 2.4.2.1). Catalysed by purine-nucleoside phosphorylase: BS614_10575, BS614_22890, BS614_26400; purine-nucleoside phosphorylase: BS614_20540; purine/pyrimidine-nucleoside phosphorylase: BS614_11075.
* dGTP <=> dGMP. dGTP + H2O <=> dGMP + Diphosphate (R01855, EC 3.6.1.-). Catalysed by XTP/dITP diphosphohydrolase: BS614_27560.
* dGTP <=> Deoxyguanosine. dGTP + H2O <=> Deoxyguanosine + Triphosphate (R01856, EC 3.1.5.1). Catalysed by dGTPase: BS614_10215.
* Deoxyguanosine <=> dGMP. ATP + Deoxyguanosine <=> ADP + dGMP (R01967, EC 2.7.1.113). Catalysed by deoxyguanosine kinase: BS614_08240.
* Deoxyguanosine <=> dGMP. dGMP + H2O <=> Deoxyguanosine + Orthophosphate (R01968, EC 3.1.3.5). Catalysed by 5'-nucleotidase: BS614_02655; 5'-nucleotidase / UDP-sugar diphosphatase: BS614_09975.
* Deoxyguanosine <=> Guanine. Deoxyguanosine + Orthophosphate <=> Guanine + 2-Deoxy-D-ribose 1-phosphate (R01969, EC 2.4.2.1). Catalysed by purine-nucleoside phosphorylase: BS614_10575, BS614_22890, BS614_26400; purine-nucleoside phosphorylase: BS614_20540.
* GTP <=> dGTP. GTP + Formate <=> dGTP + CO2 + H2O (R11633, EC 1.1.98.6). Catalysed by ribonucleoside-triphosphate reductase (formate): BS614_00810.
* Dihydrofolate <=> Folate. Dihydrofolate + NAD+ <=> Folate + NADH + H+ (R02235, EC 1.5.1.3). Catalysed by dihydrofolate reductase: BS614_21165.
* Folate <=> Tetrahydrofolate. Tetrahydrofolate + 2 NAD+ <=> Folate + 2 NADH + 2 H+ (R00937, EC 1.5.1.3). Catalysed by dihydrofolate reductase: BS614_21165.
* Tetrahydrofolate <=> 10-Formyltetrahydrofolate. 10-Formyltetrahydrofolate + H2O <=> Formate + Tetrahydrofolate (R00944, EC 3.5.1.10). Catalysed by formyltetrahydrofolate deformylase: BS614_11060.
* Folinic acid <=> 5,10-Methenyltetrahydrofolate. ATP + Folinic acid + H+ <=> ADP + Orthophosphate + 5,10-Methenyltetrahydrofolate (R02301, EC 6.3.3.2). Catalysed by 5-formyltetrahydrofolate cyclo-ligase: BS614_10505.
* Tetrahydrofolate <=> 10-Formyltetrahydrofolate. L-Methionyl-tRNA + 10-Formyltetrahydrofolate <=> Tetrahydrofolate + N-Formylmethionyl-tRNA (R03940, EC 2.1.2.9). Catalysed by methionyl-tRNA formyltransferase: BS614_23675.
* Tetrahydrofolate <=> 5,10-Methenyltetrahydrofolate. 5'-Phosphoribosylglycinamide + 5,10-Methenyltetrahydrofolate + H2O <=> 5'-Phosphoribosyl-N-formylglycinamide + Tetrahydrofolate (R04326, EC 2.1.2.2). Catalysed by phosphoribosylglycinamide formyltransferase 1: BS614_07315.
* Folate <=> Tetrahydrofolate. Tetrahydrofolate + 2 NADP+ <=> Folate + 2 NADPH + 2 H+ (R00940, EC 1.5.1.3). Catalysed by dihydrofolate reductase: BS614_21165.
* Dihydrofolate <=> Folate. Dihydrofolate + NADP+ <=> Folate + NADPH + H+ (R02236, EC 1.5.1.3). Catalysed by dihydrofolate reductase: BS614_21165.
* L-Methionine <=> Methanethiol. O-Acetyl-L-homoserine + Methanethiol <=> L-Methionine + Acetate (R00651, EC 2.5.1.49). Catalysed by O-acetylhomoserine (thiol)-lyase: BS614_29365.
* Thiosulfate <=> Sulfite. Thiosulfate + Cyanide ion <=> Sulfite + Thiocyanate (R01931, EC 2.8.1.1). Catalysed by thiosulfate/3-mercaptopyruvate sulfurtransferase: BS614_25450.
* P1,P4-Bis(5'-adenosyl)tetraphosphate <=> ADP. P1,P4-Bis(5'-adenosyl)tetraphosphate + H2O <=> 2 ADP (R00125, EC 3.6.1.41). Catalysed by bis(5'-nucleosyl)-tetraphosphatase (symmetrical): BS614_25035.
* Adenosine <=> Adenine. Adenosine + Orthophosphate <=> Adenine + alpha-D-Ribose 1-phosphate (R01561, EC 2.4.2.1). Catalysed by purine-nucleoside phosphorylase: BS614_10575, BS614_22890, BS614_26400; purine-nucleoside phosphorylase: BS614_20540; purine-nucleoside/S-methyl-5'-thioadenosine phosphorylase / adenosine deaminase: BS614_24410; purine/pyrimidine-nucleoside phosphorylase: BS614_11075.
* AMP <=> Adenine. AMP + Diphosphate <=> Adenine + 5-Phospho-alpha-D-ribose 1-diphosphate (R00190, EC 2.4.2.7). Catalysed by adenine phosphoribosyltransferase: BS614_27095.
* dATP <=> dADP. dATP + Pyruvate <=> dADP + Phosphoenolpyruvate (R01138, EC 2.7.1.40). Catalysed by pyruvate kinase: BS614_05010, BS614_13505.
* dADP <=> dAMP. ATP + dAMP <=> ADP + dADP (R01547, EC 2.7.4.3). Catalysed by adenylate kinase: BS614_30175.
* dAMP <=> Deoxyadenosine. dAMP + H2O <=> Deoxyadenosine + Orthophosphate (R02088, EC 3.1.3.5). Catalysed by 5'-nucleotidase: BS614_02655; 5'-nucleotidase / UDP-sugar diphosphatase: BS614_09975.
* Deoxyadenosine <=> Deoxyinosine. Deoxyadenosine + H2O <=> Deoxyinosine + Ammonia (R02556, EC 3.5.4.4). Catalysed by adenosine deaminase: BS614_10540.
* Deoxyadenosine <=> Adenine. Deoxyadenosine + Orthophosphate <=> Adenine + 2-Deoxy-D-ribose 1-phosphate (R02557, EC 2.4.2.1). Catalysed by purine-nucleoside phosphorylase: BS614_10575, BS614_22890, BS614_26400; purine-nucleoside phosphorylase: BS614_20540.
* dAMP <=> Deoxyadenosine. ATP + Deoxyadenosine <=> ADP + dAMP (R02089, EC 2.7.1.76). Catalysed by deoxyadenosine/deoxycytidine kinase: BS614_08245.
* ATP <=> dATP. ATP + Formate <=> dATP + CO2 + H2O (R11634, EC 1.1.98.6). Catalysed by ribonucleoside-triphosphate reductase (formate): BS614_00810.
* Methanesulfonic acid <=> Sulfite. Methanesulfonic acid + Reduced FMN + Oxygen <=> FMN + Sulfite + H2O + Formaldehyde (R10206, EC 1.14.14.34, 1.14.14.5). Catalysed by FMN reductase: BS614_27945; alkanesulfonate monooxygenase: BS614_23530, BS614_26185.
* L-Methionine <=> L-Methionine S-oxide. L-Methionine + Thioredoxin disulfide + H2O <=> L-Methionine S-oxide + Thioredoxin (R02025, EC 1.8.4.14). Catalysed by L-methionine (R)-S-oxide reductase: BS614_06805.
* Cob(I)yrinate a,c diamide <=> Adenosyl cobyrinate a,c diamide. Cob(I)yrinate a,c diamide + ATP <=> Adenosyl cobyrinate a,c diamide + Triphosphate (R05220, EC 2.5.1.17). Catalysed by cob(I)alamin adenosyltransferase: BS614_12855.
* 1-(5'-Phosphoribosyl)-5-amino-4-imidazolecarboxamide <=> 5-Amino-4-imidazolecarboxyamide. 1-(5'-Phosphoribosyl)-5-amino-4-imidazolecarboxamide + Diphosphate <=> 5-Amino-4-imidazolecarboxyamide + 5-Phospho-alpha-D-ribose 1-diphosphate (R04378, EC 2.4.2.7). Catalysed by adenine phosphoribosyltransferase: BS614_27095.
* Hypoxanthine <=> Adenine. Adenine + H2O <=> Hypoxanthine + Ammonia (R01244, EC 3.5.4.2). Catalysed by adenine deaminase: BS614_00955, BS614_14510.
* Hypoxanthine <=> Deoxyinosine. Deoxyinosine + Orthophosphate <=> Hypoxanthine + 2-Deoxy-D-ribose 1-phosphate (R02748, EC 2.4.2.1). Catalysed by purine-nucleoside phosphorylase: BS614_10575, BS614_22890, BS614_26400; purine-nucleoside phosphorylase: BS614_20540.
* IMP <=> Hypoxanthine. IMP + Diphosphate <=> Hypoxanthine + 5-Phospho-alpha-D-ribose 1-diphosphate (R01132, EC 2.4.2.8). Catalysed by hypoxanthine phosphoribosyltransferase: BS614_03320.
* Dimethylallyl diphosphate <=> tRNA containing 6-isopentenyladenosine. Dimethylallyl diphosphate + tRNA adenine <=> Diphosphate + tRNA containing 6-isopentenyladenosine (R01122, EC 2.5.1.75). Catalysed by tRNA dimethylallyltransferase: BS614_21475.
* 3-Methyl-2-oxobutanoic acid <=> L-Valine. L-Valine + H2O + NAD+ <=> 3-Methyl-2-oxobutanoic acid + Ammonia + NADH + H+ (R01434, EC 1.4.1.9). Catalysed by leucine dehydrogenase: BS614_01600, BS614_05430.
* 3-Methyl-2-oxobutanoic acid <=> [Dihydrolipoyllysine-residue (2-methylpropanoyl)transferase] S-(2-methylpropanoyl)dihydrolipoyllysine. 3-Methyl-2-oxobutanoic acid + Enzyme N6-(lipoyl)lysine <=> [Dihydrolipoyllysine-residue (2-methylpropanoyl)transferase] S-(2-methylpropanoyl)dihydrolipoyllysine + CO2 (R01701, EC 1.2.4.4). Catalysed by 2-oxoisovalerate dehydrogenase E1 component subunit alpha: BS614_22945; 2-oxoisovalerate dehydrogenase E1 component subunit beta: BS614_22940.
* 2-Oxobutanoate <=> Propanoyl-CoA. 2-Oxobutanoate + CoA <=> Propanoyl-CoA + Formate (R06987, EC 2.3.1.54). Catalysed by formate C-acetyltransferase: BS614_23270.
* 2-Oxobutanoate <=> 2-(alpha-Hydroxypropyl)thiamine diphosphate. 2-Oxobutanoate + Thiamin diphosphate <=> 2-(alpha-Hydroxypropyl)thiamine diphosphate + CO2 (R10996, EC 1.2.4.4). Catalysed by 2-oxoisovalerate dehydrogenase E1 component subunit alpha: BS614_22945; 2-oxoisovalerate dehydrogenase E1 component subunit beta: BS614_22940.
* 2-(alpha-Hydroxypropyl)thiamine diphosphate <=> Enzyme N6-(S-propyldihydrolipoyl)lysine. 2-(alpha-Hydroxypropyl)thiamine diphosphate + Enzyme N6-(lipoyl)lysine <=> Enzyme N6-(S-propyldihydrolipoyl)lysine + Thiamin diphosphate (R10997, EC 1.2.4.4). Catalysed by 2-oxoisovalerate dehydrogenase E1 component subunit alpha: BS614_22945; 2-oxoisovalerate dehydrogenase E1 component subunit beta: BS614_22940.
* (S)-3-Methyl-2-oxopentanoic acid <=> L-Isoleucine. L-Isoleucine + NAD+ + H2O <=> (S)-3-Methyl-2-oxopentanoic acid + Ammonia + NADH + H+ (R02196, EC 1.4.1.9). Catalysed by leucine dehydrogenase: BS614_01600, BS614_05430.
* (S)-3-Methyl-2-oxopentanoic acid <=> [Dihydrolipoyllysine-residue (2-methylpropanoyl)transferase] S-(2-methylbutanoyl)dihydrolipoyllysine. (S)-3-Methyl-2-oxopentanoic acid + Enzyme N6-(lipoyl)lysine <=> [Dihydrolipoyllysine-residue (2-methylpropanoyl)transferase] S-(2-methylbutanoyl)dihydrolipoyllysine + CO2 (R04225, EC 1.2.4.4). Catalysed by 2-oxoisovalerate dehydrogenase E1 component subunit alpha: BS614_22945; 2-oxoisovalerate dehydrogenase E1 component subunit beta: BS614_22940.
* (S)-2-Methylbutanoyl-CoA <=> [Dihydrolipoyllysine-residue (2-methylpropanoyl)transferase] S-(2-methylbutanoyl)dihydrolipoyllysine. (S)-2-Methylbutanoyl-CoA + Enzyme N6-(dihydrolipoyl)lysine <=> CoA + [Dihydrolipoyllysine-residue (2-methylpropanoyl)transferase] S-(2-methylbutanoyl)dihydrolipoyllysine (R03174, EC 2.3.1.168). Catalysed by 2-oxoisovalerate dehydrogenase E2 component (dihydrolipoyl transacylase): BS614_22935.
* alpha-D-Glucose <=> D-Fructose (R00878, EC 5.3.1.5). Catalysed by xylose isomerase: BS614_29325.
* D-Fructose <=> D-Fructose 6-phosphate. ATP + D-Fructose <=> ADP + D-Fructose 6-phosphate (R00760, EC 2.7.1.4). Catalysed by fructokinase: BS614_12885, BS614_26370.
* D-Fructose 1-phosphate <=> Glycerone phosphate. D-Fructose 1-phosphate <=> Glycerone phosphate + D-Glyceraldehyde (R02568, EC 4.1.2.13). Catalysed by fructose-bisphosphate aldolase, class II: BS614_03635, BS614_05955.
* D-Fructose 1-phosphate <=> D-Fructose 1,6-bisphosphate. ATP + D-Fructose 1-phosphate <=> ADP + D-Fructose 1,6-bisphosphate (R13203, EC 2.7.1.56). Catalysed by 1-phosphofructokinase: BS614_13765.
* D-Fructose <=> D-Fructose 1-phosphate. Protein N(pi)-phospho-L-histidine + D-Fructose <=> Protein histidine + D-Fructose 1-phosphate (R03232, EC 2.7.1.202). Catalysed by fructose PTS system EIIA component: BS614_12190; fructose PTS system EIIB component: BS614_12195; fructose PTS system EIIBC or EIIC component: BS614_05960, BS614_12200, BS614_13770.
* alpha-D-Glucose <=> beta-D-Glucose (R01602, EC 5.1.3.3). Catalysed by aldose 1-epimerase: BS614_20815, BS614_28555.
* beta-D-Glucose <=> beta-D-Glucose 6-phosphate. ATP + beta-D-Glucose <=> ADP + beta-D-Glucose 6-phosphate (R01600, EC 2.7.1.2). Catalysed by glucokinase: BS614_03885.
* alpha-D-Glucose <=> Dextrin. Dextrin + H2O <=> D-Glucose + Dextrin (R01791, EC 3.2.1.10). Catalysed by oligo-1,6-glucosidase: BS614_16615.
* alpha-D-Glucose 6-phosphate <=> alpha-D-Glucose. Protein N(pi)-phospho-L-histidine + D-Glucose <=> Protein histidine + alpha-D-Glucose 6-phosphate (R02738, EC 2.7.1.199). Catalysed by glucose PTS system EIICBA or EIICB component: BS614_23880, BS614_26800.
* CTP <=> CMP. CTP + H2O <=> CMP + Diphosphate (R00515, EC 3.6.1.-). Catalysed by nucleoside triphosphate pyrophosphatase: BS614_27340.
* CMP <=> Cytidine. CMP + H2O <=> Cytidine + Orthophosphate (R00511, EC 3.1.3.5, 3.1.3.-). Catalysed by 5'-nucleotidase: BS614_02655; pyrimidine 5'-nucleotidase: BS614_10955; 5'-nucleotidase / UDP-sugar diphosphatase: BS614_09975.
* Cytidine <=> Uridine. Cytidine + H2O <=> Uridine + Ammonia (R01878, EC 3.5.4.5). Catalysed by cytidine deaminase: BS614_13920, BS614_24730.
* Uracil <=> Cytosine. Cytosine + H2O <=> Uracil + Ammonia (R00974, EC 3.5.4.1). Catalysed by cytosine/creatinine deaminase: BS614_16505, BS614_19005, BS614_19785.
* Cytidine <=> Cytosine. Cytidine + Orthophosphate <=> Cytosine + alpha-D-Ribose 1-phosphate (R02296, EC 2.4.2.2). Catalysed by pyrimidine-nucleoside phosphorylase: deoA; purine/pyrimidine-nucleoside phosphorylase: BS614_11075.
* CMP <=> Cytidine. ATP + Cytidine <=> ADP + CMP (R00513, EC 2.7.1.48). Catalysed by uridine kinase: BS614_04735.
* CMP <=> Cytidine. UTP + Cytidine <=> UDP + CMP (R00516). Catalysed by uridine kinase: BS614_04735.
* CMP <=> Cytidine. GTP + Cytidine <=> GDP + CMP (R00517, EC 2.7.1.48). Catalysed by uridine kinase: BS614_04735.
* CMP <=> Cytidine. dATP + Cytidine <=> dADP + CMP (R01548). Catalysed by uridine kinase: BS614_04735.
* CMP <=> Cytidine. dGTP + Cytidine <=> dGDP + CMP (R02091). Catalysed by uridine kinase: BS614_04735.
* CMP <=> Cytidine. dCTP + Cytidine <=> dCDP + CMP (R02371). Catalysed by uridine kinase: BS614_04735.
* CMP <=> Cytidine. dUTP + Cytidine <=> dUDP + CMP (R02372). Catalysed by uridine kinase: BS614_04735.
* CDP <=> CMP. ATP + CMP <=> ADP + CDP (R00512, EC 2.7.4.25). Catalysed by CMP/dCMP kinase: BS614_22665.
* dUDP <=> dUMP. ATP + dUMP <=> ADP + dUDP (R02098, EC 2.7.4.9). Catalysed by dTMP kinase: BS614_03115.
* dUMP <=> dCMP. dCMP + H2O <=> dUMP + Ammonia (R01663, EC 3.5.4.12). Catalysed by dCMP deaminase: BS614_24995.
* dUTP <=> UTP. UTP + Formate <=> dUTP + CO2 + H2O (R11635, EC 1.1.98.6). Catalysed by ribonucleoside-triphosphate reductase (formate): BS614_00810.
* CTP <=> dCTP. CTP + Formate <=> dCTP + CO2 + H2O (R11636, EC 1.1.98.6). Catalysed by ribonucleoside-triphosphate reductase (formate): BS614_00810.
* L-Serine <=> Dehydroalanine. L-Serine <=> Dehydroalanine + H2O (R00590, EC 4.3.1.17). Catalysed by L-serine dehydratase: BS614_05995, BS614_06000.
* L-Serine <=> 5,10-Methylenetetrahydromethanopterin. L-Serine + 5,6,7,8-Tetrahydromethanopterin <=> 5,10-Methylenetetrahydromethanopterin + Glycine + H2O (R09099, EC 2.1.2.1). Catalysed by glycine hydroxymethyltransferase: BS614_00255, BS614_18500.
* Chitin <=> N-Acetyl-D-glucosamine. Chitin + H2O <=> N-Acetyl-D-glucosamine + Chitin (R01206, EC 3.2.1.14). Catalysed by chitinase: BS614_01895, BS614_01900, BS614_09840.
* Chitin <=> Chitobiose. Chitin + H2O <=> Chitobiose + Chitin (R02334, EC 3.2.1.14). Catalysed by chitinase: BS614_01895, BS614_01900, BS614_09840.
* Chitobiose <=> N-Acetyl-D-glucosamine. Chitobiose + H2O <=> 2 N-Acetyl-D-glucosamine (R00022, EC 3.2.1.52). Catalysed by beta-N-acetylhexosaminidase: BS614_05300, BS614_17025, BS614_18825, BS614_23235.
* Uroporphyrinogen I <=> Coproporphyrinogen I. Uroporphyrinogen I <=> Coproporphyrinogen I + 4 CO2 (R04972, EC 4.1.1.37). Catalysed by uroporphyrinogen decarboxylase: BS614_13955.
* Heme <=> Heme O. Heme + H2O + trans,trans-Farnesyl diphosphate <=> Heme O + Diphosphate (R07411, EC 2.5.1.141). Catalysed by heme o synthase: BS614_16180, BS614_17505.
* Heme O <=> Heme A. Heme O + H2O + 2 Acceptor <=> Heme A + 2 Reduced acceptor (R07412, EC 1.17.99.9). Catalysed by heme a synthase: BS614_28450.
* Hydroxyproline <=> L-1-Pyrroline-3-hydroxy-5-carboxylate. Hydroxyproline + NAD+ <=> L-1-Pyrroline-3-hydroxy-5-carboxylate + NADH + H+ (R03291, EC 1.5.1.2). Catalysed by pyrroline-5-carboxylate reductase: BS614_22275.
* Hydroxyproline <=> L-1-Pyrroline-3-hydroxy-5-carboxylate. Hydroxyproline + NADP+ <=> L-1-Pyrroline-3-hydroxy-5-carboxylate + NADPH + H+ (R03293, EC 1.5.1.2). Catalysed by pyrroline-5-carboxylate reductase: BS614_22275.
* alpha-D-Ribose 1-phosphate <=> D-Ribose 5-phosphate (R01057, EC 5.4.2.2, 5.4.2.7). Catalysed by phosphoglucomutase: BS614_00140; phosphopentomutase: BS614_20545.
* UMP <=> UTP. UTP + H2O <=> UMP + Diphosphate (R00662, EC 3.6.1.-). Catalysed by nucleoside triphosphate pyrophosphatase: BS614_27340.
* UMP <=> Uridine. UMP + H2O <=> Uridine + Orthophosphate (R00963, EC 3.1.3.5, 3.1.3.-). Catalysed by 5'-nucleotidase: BS614_02655; pyrimidine 5'-nucleotidase: BS614_10955; 5'-nucleotidase / UDP-sugar diphosphatase: BS614_09975.
* UMP <=> Uracil. UMP + Diphosphate <=> Uracil + 5-Phospho-alpha-D-ribose 1-diphosphate (R00966, EC 2.4.2.9). Catalysed by uracil phosphoribosyltransferase: BS614_00250; pyrimidine operon attenuation protein / uracil phosphoribosyltransferase: BS614_24315.
* UMP <=> Uridine. UTP + Uridine <=> UDP + UMP (R00967). Catalysed by uridine kinase: BS614_04735.
